# Sulfur Metabolism (Methanesulfonate) (SMP0442599)

Organism: Butyricimonas synergistica DSM 23225
Category: Metabolite Pathway / Metabolic
Propagated by homology from SMP0000944

## Summary
The sulfur metabolism pathway starts in three possible ways. The first is the uptake of sulfate through an active transport reaction via a sulfate transport system containing an ATP-binding protein which hydrolyses ATP. Sulfate is converted by the sulfate adenylyltransferase enzymatic complex to adenosine phosphosulfate through the addition of adenine from a molecule of ATP, along with one phosphate group. Adenosine phosphosulfate is further converted to phoaphoadenosine phosphosulfate through an ATP hydrolysis and dehydrogenation reaction by the adenylyl-sulfate kinase. Phoaphoadenosine phosphosulfate is finally dehydrogenated and converted to sulfite by phosphoadenosine phosphosulfate reductase. This reaction requires magnesium, and adenosine 3',5'-diphosphate is the bi-product. A thioredoxin is also oxidized. Sulfite can also be produced from the dehydrogenation of cyanide along with the conversion of thiosulfate to thiocyanate by the thiosulfate sulfurtransferase enzymatic complex. Sulfite next undergoes a series of reactions that lead to the production of pyruvic acid, which is a precursor for pathways such as gluconeogenesis. The first reaction in this series is the conversion of sulfite to hydrogen sulfide through hygrogenation and the deoxygenation of sulfite to form a water molecule. The reaction is catalyzed by the sulfite reductase [NADPH] flavoprotein alpha and beta components. Siroheme, 4Fe-4S, flavin mononucleotide, and FAD function as cofactors or prosthetic groups. Hydrogen sulfide next undergoes dehydrogenation in a reversible reaction to form L-Cysteine and acetic acid, via the cysteine synthase complex and the coenzyme pyridoxal 5'-phosphate. L-Cysteine is dehydrogenated and converted to 2-aminoacrylic acid (a bronsted acid) and hydrogen sulfide(which may be reused) by a larger enzymatic complex composed of cysteine synthase A/B, protein malY, cystathionine-β-lyase, and tryptophanase, along with the coenzyme pyridoxal 5'-phosphate. 2-aminoacrylic acid isomerizes to 2-iminopropanoate, which along with a water molecule and a hydrogen ion is lastly converted to pyruvic acid and ammonium in a spontaneous fashion. The second possible initial starting point for sulfur metabolism is the import of taurine(an alternate sulfur source) into the cytoplasm via the taurine ABC transporter complex. Taurine, oxoglutaric acid, and oxygen are converted to sulfite by the alpha-ketoglutarate-dependent taurine dioxygenase. Carbon dioxide, succinic acid, and aminoacetaldehyde are bi-products of this reaction. Sulfite next enters pyruvic acid synthesis as already described. The third variant of sulfur metabolism starts with the import of an alkyl sulfate, in this case 1-butanesulfonate, into the cytoplasm via an aliphatic sulfonate ABC transporter complex which hydrolyses ATP. 1-butanesulfonate is dehydrogenated and along with oxygen is converted to sulfite and betaine aldehyde by the FMNH2-dependent alkanesulfonate monooxygenase enzyme. Water and flavin mononucleotide(which is used in a subsequent reaction as a prosthetic group) are also produced. Sulfite is next converted to pyruvic acid by the process already described.